One subsystem of Lactobacillus murinus strain UBA7190 (Tjmoutinho/Lactobacillus), a genome-scale metabolic model of Ligilactobacillus murinus: 7 reactions and 7 genes.
The model file names no subsystems; reactions are grouped by the subsystem or pathway that their identifiers have in BiGG, VMH, KEGG or MetaCyc, so a group may be only a fragment of its pathway.

1. Methylthioadenosine methylthioribohydrolase, EC 3.2.2.16, 3.2.2.9
   H2O + 5-Methylthioadenosine <=> Adenine + 5-Methylthio-D-ribose  (cytosol)
   Genes: 1622_._19_._peg_._1073 and 1622_._19_._peg_._1073

2. S-Adenosyl-L-homocysteine homocysteinylribohydrolase, EC 3.2.2.9
   H2O + S-Adenosyl-homocysteine <=> Adenine + S-Ribosylhomocysteine  (cytosol)
   Genes: 1622_._19_._peg_._1073 and 1622_._19_._peg_._1073

3. S-Adenosyl-L-methionine:L-homocysteine S-methyltransferase, EC 2.1.1.10
   S-Adenosyl-L-methionine + Homocysteine => S-Adenosyl-homocysteine + L-Methionine + H+  (cytosol)
   Genes: 1622_._19_._peg_._1156

4. 3-Mercaptolactate:NAD+ oxidoreductase, EC 1.1.1.27
   NAD + 3-Mercaptolactate <=> NADH + H+ + Mercaptopyruvate  (cytosol)
   Genes: 1622_._19_._peg_._179 or 1622_._19_._peg_._804

5. Succinyl-CoA:L-homoserine O-succinyltransferase, EC 2.3.1.46
   Succinyl-CoA + L-Homoserine => CoA + O-Succinyl-L-homoserine  (cytosol)
   Genes: 1622_._19_._peg_._17

6. O3-acetyl-L-serine:hydrogen-sulfide 2-amino-2-carboxyethyltransferase, EC 2.5.1.47, 2.5.1.65
   H2S + O-Acetyl-L-serine => Acetate + L-Cysteine  (cytosol)
   Genes: 1622_._19_._peg_._16

7. L-Cysteine hydrogen-sulfide-lyase (deaminating; pyruvate-forming), EC 4.1.99.1, 4.4.1.1, 4.4.1.28
   H2O + L-Cysteine => NH3 + Pyruvate + H+ + H2S  (cytosol)
   Genes: 1622_._19_._peg_._3

Subsystem: Cysteine and methionine metabolism